Organism: Rattus norvegicus
Category: Metabolic

Summary:
A triglyceride (TG, triacylglycerol, TAG, or triacylglyceride) is an ester derived from glycerol and three fatty acids. Triglycerides are the main constituents of body fat in humans and other animals, as well as vegetable fat. They are also present in the blood to enable the bidirectional transference of adipose fat and blood glucose from the liver, and are a major component of human skin oils (Wikipedia). De novo biosynthesis of triglycerides is also known as the phosphatidic acid pathway, and it is mainly associated with the liver and adipose tissue. All membrane-localized enzymes are coloured dark green in the image. First, dihydroxyacetone phosphate (or glycerone phosphate) from glycolysis is used by the cytosolic enzyme glycerol-3-phosphate dehydrogenase [NAD(+)] to synthesize sn-glycerol 3-phosphate. Second, the mitochondrial outer membrane enzyme glycerol-3-phosphate acyltransferase esterifies an acyl-group to the sn-1 position of sn-glycerol 3-phosphate to form 1-acyl-sn-glycerol 3-phosphate (lysophosphatidic acid or LPA). The next three steps are localized to the endoplasmic reticulum membrane. The enzyme 1-acyl-sn-glycerol-3-phosphate acyltransferase converts LPA into phosphatidic acid (1,2-diacyl-sn-glycerol 3-phosphate) by esterifying an acyl-group to the sn-2 position of the glycerol backbone. Next, magnesium-dependent phosphatidate phosphatase catalyzes the conversion of phosphatidic acid into diacylglycerol. Last, the enzyme diacylglycerol O-acyltransferase synthesizes triacylglycerol from diacylglycerol and a fatty acyl-CoA.

Reactions:
1. NADH + Dihydroxyacetone phosphate + Hydrogen Ion => NAD + Glycerol 3-phosphate; catalysed by Glycerol-3-phosphate dehydrogenase [NAD(+)], cytoplasmic (Gpd1l)
2. Pentadecanoyl-CoA + Glycerol 3-phosphate => Coenzyme A + LPA(15:0/0:0); catalysed by Glycerol-3-phosphate acyltransferase 2, mitochondrial (Gpat2)
3. Transport: LPA(15:0/0:0) [Mitochondrial Outer Membrane] => LPA(15:0/0:0) [Endoplasmic Reticulum Membrane]
4. LPA(15:0/0:0) + Meadoyl-CoA => Coenzyme A + PA(15:0/20:3(5Z,8Z,11Z)); catalysed by 1-acylglycerol-3-phosphate O-acyltransferase 1
5. Water + PA(15:0/20:3(5Z,8Z,11Z)) => DG(15:0/20:3(5Z,8Z,11Z)/0:0) + Phosphate; catalysed by Lipin 2
6. Nervonoyl-CoA + DG(15:0/20:3(5Z,8Z,11Z)/0:0) => Coenzyme A + TG(15:0/20:3(5Z,8Z,11Z)/24:1(15Z)); catalysed by Diacylglycerol O-acyltransferase (Dgat1)

Linked pathways:
Glycolysis via Dihydroxyacetone phosphate

Proteins:
Glycerol-3-phosphate dehydrogenase [NAD(+)] (Gpd1l, D3ZAP9); Glycerol-3-phosphate acyltransferase 2, mitochondrial (Gpat2, D3ZI76); 1-acylglycerol-3-phosphate O-acyltransferase 1; Lipin 2; Diacylglycerol O-acyltransferase 1 (Dgat1, Q9ERM3)

Metabolites:
Coenzyme A; DG(15:0/20:3(5Z,8Z,11Z)/0:0); Dihydroxyacetone phosphate; Glycerol 3-phosphate; Hydrogen Ion; LPA(15:0/0:0); Meadoyl-CoA; NAD; NADH; Nervonoyl-CoA; PA(15:0/20:3(5Z,8Z,11Z)); Pentadecanoyl-CoA; Phosphate; TG(15:0/20:3(5Z,8Z,11Z)/24:1(15Z)); Water

Pathway: De Novo Triacylglycerol Biosynthesis TG(15:0/20:3(5Z,8Z,11Z)/24:1(15Z)) (SMP0089042, PW090061)